Serinicoccus-marinus (paromita98/RECONSTRUCTION-OF-GENOME-SCALE-METABOLIC-MODEL): NADH to fumarate electron transfer
Organism: Serinicoccus marinus
6 reactions and 1 gene.

1. fumarate reductase, EC 1.3.5.1
   Fumarate + Menaquinol 8 -> Succinate + Menaquinone 8  (cytosol)
   Genes: NZ_CP043808_1_520399_521127

2. fumarate reductase complex (i.e. FRD, involved in anaerobic respiration, repressed in aerobic respiration), EC 1.3.5.1
   Succinate + Ubiquinone-8 -> Fumarate + Ubiquinol-8  (cytosol)

3. fumarate reductase, EC 1.3.5.1
   Fumarate + 2-Demethylmenaquinol 8 -> Succinate + 2-Demethylmenaquinone 8  (cytosol)
   Genes: NZ_CP043808_1_520399_521127

4. Succinic dehydrogenase, EC 1.3.5.1
   Succinate + Ubiquinone-6 -> Fumarate + Ubiquinol-6  (cytosol)

5. succinate dehydrogenase (menaquinol 7:0 proton), EC 1.3.5.1
   Fumarate [cytosol] + mql7 [extracellular space] <-> Succinate [cytosol] + Menaquinone 7 [extracellular space]
   Genes: NZ_CP043808_1_520399_521127

6. succinate dehydrogenase (methylmenaquinol 7: 0proton), EC 1.3.5.1
   Fumarate [cytosol] + methymenaquinol 7 [extracellular space] -> Succinate [cytosol] + methylmenaquinone 7 [extracellular space]
   Genes: NZ_CP043808_1_520399_521127